AGORA2 Streptococcus agalactiae FSL S3 128: Fatty acid oxidation
Organism: Streptococcus agalactiae FSL S3 128
5 reactions and 9 genes.

reaction | equation | compartment | EC | gene rule | PMID
Acetyl Coenzyme A Acp Transacylase | acyl carrier protein + Acetyl-CoA <-> Acetyl-ACP + CoA | cytosol | 2.3.1.38 | SAG0033_RS0110165 and (SAG0033_RS0109160 or SAG0033_RS0110190) | -
(3S)-3-Hydroxyacyl-CoA:NAD+ oxidoreductase | (S)-3-Hydroxyacyl-CoA + NAD+ <-> 3-Oxoacyl-CoA + H+ + NADH | cytosol | - | SAG0033_RS0107445 | -
(S)-3-Hydroxybutanoyl-CoA:NADP+ oxidoreductase | 3-Hydroxybutanoyl-CoA + NADP+ <-> Acetoacetyl-CoA + 2 H+ + NADPH | cytosol | - | SAG0033_RS0107445 or WP_000153122.1 | -
Malonyl Coenzyme A-Acp Transacylase | acyl carrier protein + Malonyl-CoA <-> CoA + Malonyl-[acyl-carrier protein] | cytosol | 2.3.1.85 | WP_001044784.1 or SAG0033_RS0110180 | -
Palmitoyl-CoA:retinol O-acyltransferase | O2 + Palmitoyl-CoA (n-C16:0CoA) + All-trans-Retinol -> Retinyl Palmitate + CoA + H2O | cytosol | - | WP_032455489.1 or SAG0033_RS0108540 | -

Genes: SAG0033_RS0110165, SAG0033_RS0109160, SAG0033_RS0110190, SAG0033_RS0107445, WP_000153122.1, WP_001044784.1, SAG0033_RS0110180, WP_032455489.1, SAG0033_RS0108540